De Novo Triacylglycerol Biosynthesis TG(i-20:0/12:0/a-25:0) (PW149186)

Organism: Mus musculus
Category: Metabolic
Propagated by homology from PW040787

Reactions among these elements:
1. Dihydroxyacetone phosphate + NADH => Glycerol 3-phosphate + NAD; enzyme: Glycerol-3-phosphate dehydrogenase [NAD(+)], cytoplasmic (Gpd1)
2. Isoeicosanoyl-CoA + Glycerol 3-phosphate => Coenzyme A + LysoPA(i-20:0/0:0); enzyme: Glycerol-3-phosphate acyltransferase (Gpam)
3. LysoPA(i-20:0/0:0) + Lauroyl-CoA => Coenzyme A + PA(i-20:0/12:0); enzyme: 1-Acyl-sn-glycerol-3-phosphate acyltransferase (Agpat2)
4. PA(i-20:0/12:0) + Water => DG(i-20:0/12:0/0:0) + Phosphate; enzyme: Phosphatidate phosphatase (Lpin1)
5. DG(i-20:0/12:0/0:0) + Anteisopentacosanoyl-CoA => TG(i-20:0/12:0/a-25:0) + Coenzyme A; enzyme: Diacylglycerol O-acyltransferase

Proteins:
Glycerol-3-phosphate dehydrogenase [NAD(+)], cytoplasmic (Gpd1, P13707)

Metabolites:
Anteisopentacosanoyl-CoA; Coenzyme A; DG(i-20:0/12:0/0:0); Dihydroxyacetone phosphate; Glycerol 3-phosphate; Hydrogen Ion; Isoeicosanoyl-CoA; Lauroyl-CoA; LysoPA(i-20:0/0:0); NAD; NADH; PA(i-20:0/12:0); Phosphate; TG(i-20:0/12:0/a-25:0); Water

Summary:
A triglyceride (TG, triacylglycerol, TAG, or triacylglyceride) is an ester derived from glycerol and three fatty acids. Triglycerides are the main constituents of body fat in humans and other animals, as well as vegetable fat. They are also present in the blood to enable the bidirectional transference of adipose fat and blood glucose from the liver, and are a major component of human skin oils. (Wikipedia) De novo biosynthesis of triglycerides is also known as the phosphatidic acid pathway, and it is mainly associated with the liver and adipose tissue. All membrane-localized enzymes are coloured dark green in the image. First, dihydroxyacetone phosphate (or glycerone phosphate) from glycolysis is used by the cytosolic enzyme glycerol-3-phosphate dehydrogenase [NAD(+)] to synthesize sn-glycerol 3-phosphate. Second, the mitochondrial outer membrane enzyme glycerol-3-phosphate acyltransferase esterifies an acyl-group to the sn-1 position of sn-glycerol 3-phosphate to form 1-acyl-sn-glycerol 3-phosphate (lysophosphatidic acid or LPA). The next three steps are localized to the endoplasmic reticulum membrane. The enzyme 1-acyl-sn-glycerol-3-phosphate acyltransferase converts LPA into phosphatidic acid (1,2-diacyl-sn-glycerol 3-phosphate) by esterifying an acyl-group to the sn-2 position of the glycerol backbone. Next, magnesium-dependent phosphatidate phosphatase catalyzes the conversion of phosphatidic acid into diacylglycerol. Last, the enzyme diacylglycerol O-acyltransferase synthesizes triacylglycerol from diacylglycerol and a fatty acyl-CoA.